Pathway: 2-Oxocarboxylic acid metabolism - Pseudomonas fluorescens Pf0-1
KEGG pathway pfo01210
Organism: Pseudomonas fluorescens Pf0-1 (Prokaryotes > Bacteria > other Gammaproteobacteria > Pseudomonas)
Projected from a reference pathway through KEGG orthologs, so not all of it need apply to this organism.
Class: Pathway map

Valine/isoleucine biosynthesis, pyruvate => valine / 2-oxobutanoate => isoleucine (module M00019, complete in this genome)
1) Pyruvate => (S)-2-Acetolactate. (S)-2-Acetolactate + CO2 <=> 2 Pyruvate (R00226, EC 2.2.1.6). Catalysed by acetolactate synthase I/II/III large subunit: Pfl01_4471, ilvI (Pfl01_4788); acetolactate synthase I/III small subunit: ilvH (Pfl01_4787).
2) (S)-2-Acetolactate <=> 3-Hydroxy-3-methyl-2-oxobutanoic acid (R05071, EC 1.1.1.86). Catalysed by ketol-acid reductoisomerase: ilvC (Pfl01_4786).
3) 3-Hydroxy-3-methyl-2-oxobutanoic acid => (R)-2,3-Dihydroxy-3-methylbutanoate. (R)-2,3-Dihydroxy-3-methylbutanoate + NADP+ <=> 3-Hydroxy-3-methyl-2-oxobutanoic acid + NADPH + H+ (R04440, EC 1.1.1.86). Catalysed by ketol-acid reductoisomerase: ilvC.
Alternative to steps 2-3: (S)-2-Acetolactate => (R)-2,3-Dihydroxy-3-methylbutanoate. (R)-2,3-Dihydroxy-3-methylbutanoate + NADP+ <=> (S)-2-Acetolactate + NADPH + H+ (R04439, EC 1.1.1.86). Catalysed by ketol-acid reductoisomerase: ilvC.
4) (R)-2,3-Dihydroxy-3-methylbutanoate => 3-Methyl-2-oxobutanoic acid. (R)-2,3-Dihydroxy-3-methylbutanoate <=> 3-Methyl-2-oxobutanoic acid + H2O (R04441, EC 4.2.1.9). Catalysed by dihydroxy-acid dehydratase: ilvD (Pfl01_5358).
5) 3-Methyl-2-oxobutanoic acid <=> L-Valine. L-Valine + 2-Oxoglutarate <=> 3-Methyl-2-oxobutanoic acid + L-Glutamate (R01214, EC 2.6.1.42). Catalysed by branched-chain amino acid aminotransferase: Pfl01_3467.
6) New starting compound: 2-Oxobutanoate => (S)-2-Aceto-2-hydroxybutanoate. Pyruvate + 2-Oxobutanoate <=> (S)-2-Aceto-2-hydroxybutanoate + CO2 (R08648, EC 2.2.1.6). Catalysed by acetolactate synthase I/II/III large subunit: Pfl01_4471, ilvI; acetolactate synthase I/III small subunit: ilvH.
7) (S)-2-Aceto-2-hydroxybutanoate <=> (R)-3-Hydroxy-3-methyl-2-oxopentanoate (R05069, EC 1.1.1.86). Catalysed by ketol-acid reductoisomerase: ilvC.
8) (R)-3-Hydroxy-3-methyl-2-oxopentanoate => (R)-2,3-Dihydroxy-3-methylpentanoate. (R)-2,3-Dihydroxy-3-methylpentanoate + NADP+ <=> (R)-3-Hydroxy-3-methyl-2-oxopentanoate + NADPH + H+ (R05068, EC 1.1.1.86). Catalysed by ketol-acid reductoisomerase: ilvC.
9) (R)-2,3-Dihydroxy-3-methylpentanoate => (S)-3-Methyl-2-oxopentanoic acid. (R)-2,3-Dihydroxy-3-methylpentanoate <=> (S)-3-Methyl-2-oxopentanoic acid + H2O (R05070, EC 4.2.1.9). Catalysed by dihydroxy-acid dehydratase: ilvD.
10) (S)-3-Methyl-2-oxopentanoic acid <=> L-Isoleucine. L-Isoleucine + 2-Oxoglutarate <=> (S)-3-Methyl-2-oxopentanoic acid + L-Glutamate (R02199, EC 2.6.1.42). Catalysed by branched-chain amino acid aminotransferase: Pfl01_3467.

Citrate cycle, first carbon oxidation, oxaloacetate => 2-oxoglutarate (module M00010, complete in this genome)
1) Oxaloacetate + Acetyl-CoA => Citrate. Citrate + CoA <=> Acetyl-CoA + H2O + Oxaloacetate (R00351, EC 2.3.3.1, 2.3.3.5). Catalysed by citrate synthase: Pfl01_1609; 2-methylcitrate synthase: Pfl01_1765.
2) Citrate => Isocitrate. Citrate <=> cis-Aconitate + H2O (R01325, EC 4.2.1.3). Catalysed by aconitate hydratase: acnA (Pfl01_3890); aconitate hydratase 2 / 2-methylisocitrate dehydratase: Pfl01_3395. Then: Isocitrate <=> cis-Aconitate + H2O (R01900, EC 4.2.1.3). Catalysed by aconitate hydratase: acnA; aconitate hydratase 2 / 2-methylisocitrate dehydratase: Pfl01_3395. Alternatively: Citrate <=> Isocitrate (R01324, EC 4.2.1.3). Catalysed by aconitate hydratase: acnA; aconitate hydratase 2 / 2-methylisocitrate dehydratase: Pfl01_3395.
3) Isocitrate => 2-Oxoglutarate. Isocitrate + NADP+ <=> Oxalosuccinate + NADPH + H+ (R01899, EC 1.1.1.42). Catalysed by isocitrate dehydrogenase: icd (Pfl01_3593), icd (Pfl01_3594). Then: Oxalosuccinate <=> 2-Oxoglutarate + CO2 (R00268, EC 1.1.1.42). Catalysed by isocitrate dehydrogenase: icd. Alternatively: Isocitrate + NADP+ <=> 2-Oxoglutarate + CO2 + NADPH + H+ (R00267, EC 1.1.1.42). Catalysed by isocitrate dehydrogenase: icd.

Ornithine biosynthesis, glutamate => ornithine (module M00028, complete in this genome)
1) L-Glutamate => N-Acetyl-L-glutamate. Acetyl-CoA + L-Glutamate <=> CoA + N-Acetyl-L-glutamate (R00259, EC 2.3.1.1). Catalysed by glutamate N-acetyltransferase / amino-acid N-acetyltransferase: argJ (Pfl01_4427); amino-acid N-acetyltransferase: argA (Pfl01_5419).
2) N-Acetyl-L-glutamate => N-Acetyl-L-glutamate 5-phosphate. ATP + N-Acetyl-L-glutamate <=> ADP + N-Acetyl-L-glutamate 5-phosphate (R02649, EC 2.7.2.8). Catalysed by acetylglutamate kinase: argB (Pfl01_5543).
3) N-Acetyl-L-glutamate 5-phosphate => N-Acetyl-L-glutamate 5-semialdehyde. N-Acetyl-L-glutamate 5-semialdehyde + Orthophosphate + NADP+ <=> N-Acetyl-L-glutamate 5-phosphate + NADPH + H+ (R03443, EC 1.2.1.38). Catalysed by N-acetyl-gamma-glutamyl-phosphate reductase: argC (Pfl01_5102).
4) N-Acetyl-L-glutamate 5-semialdehyde => N-Acetylornithine. N-Acetylornithine + 2-Oxoglutarate <=> N-Acetyl-L-glutamate 5-semialdehyde + L-Glutamate (R02283, EC 2.6.1.11). Catalysed by acetylornithine/N-succinyldiaminopimelate aminotransferase: argD (Pfl01_4636), argM (Pfl01_5164).
5) N-Acetylornithine => L-Ornithine. N-Acetylornithine + H2O <=> Acetate + L-Ornithine (R00669, EC 3.5.1.16). Catalysed by acetylornithine deacetylase: Pfl01_3269, argE (Pfl01_5420). Alternatively: N-Acetylornithine + L-Glutamate <=> L-Ornithine + N-Acetyl-L-glutamate (R02282, EC 2.3.1.35). Catalysed by glutamate N-acetyltransferase / amino-acid N-acetyltransferase: argJ.

Leucine biosynthesis, 2-oxoisovalerate => 2-oxoisocaproate (module M00432, complete in this genome)
1) 3-Methyl-2-oxobutanoic acid + Acetyl-CoA => alpha-Isopropylmalate. alpha-Isopropylmalate + CoA <=> Acetyl-CoA + 3-Methyl-2-oxobutanoic acid + H2O (R01213, EC 2.3.3.13). Catalysed by 2-isopropylmalate synthase: leuA2 (Pfl01_4594).
2) alpha-Isopropylmalate => (2R,3S)-3-Isopropylmalate. alpha-Isopropylmalate <=> 2-Isopropylmaleate + H2O (R03968, EC 4.2.1.33). Catalysed by 3-isopropylmalate/(R)-2-methylmalate dehydratase large subunit: Pfl01_1889, Pfl01_2360; 3-isopropylmalate/(R)-2-methylmalate dehydratase small subunit: Pfl01_1890, Pfl01_2359. Then: (2R,3S)-3-Isopropylmalate <=> 2-Isopropylmaleate + H2O (R04001, EC 4.2.1.33). Catalysed by 3-isopropylmalate/(R)-2-methylmalate dehydratase large subunit: Pfl01_1889, Pfl01_2360; 3-isopropylmalate/(R)-2-methylmalate dehydratase small subunit: Pfl01_1890, Pfl01_2359.
3) (2R,3S)-3-Isopropylmalate => 4-Methyl-2-oxopentanoate. (2R,3S)-3-Isopropylmalate + NAD+ <=> (2S)-2-Isopropyl-3-oxosuccinate + NADH + H+ (R04426, EC 1.1.1.85). Catalysed by 3-isopropylmalate dehydrogenase: Pfl01_1892. Then: 4-Methyl-2-oxopentanoate + CO2 <=> (2S)-2-Isopropyl-3-oxosuccinate (R01652). Non-enzymatic.

Ectoine biosynthesis, aspartate => ectoine (module M00033, partly present)
1) L-Aspartate => 4-Phospho-L-aspartate. ATP + L-Aspartate <=> ADP + 4-Phospho-L-aspartate (R00480, EC 2.7.2.4). Catalysed by aspartate kinase: ask (Pfl01_4274).
2) 4-Phospho-L-aspartate => L-Aspartate 4-semialdehyde. L-Aspartate 4-semialdehyde + Orthophosphate + NADP+ <=> 4-Phospho-L-aspartate + NADPH + H+ (R02291, EC 1.2.1.11). Catalysed by aspartate-semialdehyde dehydrogenase: Pfl01_1893.
3) L-Aspartate 4-semialdehyde => L-2,4-Diaminobutanoate. L-Glutamate + L-Aspartate 4-semialdehyde <=> 2-Oxoglutarate + L-2,4-Diaminobutanoate (R06977, EC 2.6.1.76). Catalysed by diaminobutyrate-2-oxoglutarate transaminase: dat (Pfl01_3932).
4) L-2,4-Diaminobutanoate => N(gamma)-Acetyldiaminobutyrate. Reaction R06978. No gene is listed for this step.
5) N(gamma)-Acetyldiaminobutyrate => Ectoine. Reaction R06979. No gene is listed for this step.

Isoleucine biosynthesis, pyruvate => 2-oxobutanoate (module M00535, partly present)
1) Pyruvate => (R)-2-Methylmalate. Reaction R07399. No gene is listed for this step.
2) (R)-2-Methylmalate => 2-Methylmaleate. (R)-2-Methylmalate <=> 2-Methylmaleate + H2O (R03896, EC 4.2.1.35). Catalysed by 3-isopropylmalate/(R)-2-methylmalate dehydratase large subunit: Pfl01_1889, Pfl01_2360; 3-isopropylmalate/(R)-2-methylmalate dehydratase small subunit: Pfl01_1890, Pfl01_2359.
3) 2-Methylmaleate => D-erythro-3-Methylmalate. 2-Methylmaleate + H2O <=> D-erythro-3-Methylmalate (R03898, EC 4.2.1.35). Catalysed by 3-isopropylmalate/(R)-2-methylmalate dehydratase large subunit: Pfl01_1889, Pfl01_2360; 3-isopropylmalate/(R)-2-methylmalate dehydratase small subunit: Pfl01_1890, Pfl01_2359.
4) D-erythro-3-Methylmalate => 2-Oxobutanoate. 2-Oxobutanoate + CO2 + NADH + H+ <=> D-erythro-3-Methylmalate + NAD+ (R00994, EC 1.1.1.85). Catalysed by 3-isopropylmalate dehydrogenase: Pfl01_1892.

Further reactions
2-Oxoglutarate <=> L-Glutamate. L-Alanine + 2-Oxoglutarate <=> Pyruvate + L-Glutamate (R00258, EC 2.6.1.2). Catalysed by alanine-synthesizing transaminase: Pfl01_3983.
Links 2-Oxoglutarate + L-Phenylalanine and L-Glutamate + Phenylpyruvate. L-Phenylalanine + 2-Oxoglutarate <=> Phenylpyruvate + L-Glutamate (R00694, EC 2.6.1.1). Catalysed by aspartate aminotransferase: Pfl01_1497.
Links 2-Oxoglutarate + L-Tyrosine and L-Glutamate + 3-(4-Hydroxyphenyl)pyruvate. L-Tyrosine + 2-Oxoglutarate <=> 3-(4-Hydroxyphenyl)pyruvate + L-Glutamate (R00734, EC 2.6.1.1). Catalysed by aspartate aminotransferase: Pfl01_1497.
2-Oxoglutarate => Succinyl-CoA. 2-Oxoglutarate + CoA + NAD+ <=> Succinyl-CoA + CO2 + NADH + H+ (R08549, EC 1.2.1.105). Catalysed by 2-oxoglutarate dehydrogenase E1 component: Pfl01_1614; dihydrolipoyl dehydrogenase: Pfl01_1616, Pfl01_3466, lpdA (Pfl01_5671); 2-oxoglutarate dehydrogenase E2 component (dihydrolipoamide succinyltransferase): Pfl01_1615.
2-Oxoadipate => Glutaryl-CoA. 2-Oxoadipate + CoA + NAD+ <=> Glutaryl-CoA + CO2 + NADH + H+ (R01933, EC 1.2.1.-). Catalysed by dihydrolipoyl dehydrogenase: Pfl01_1616, Pfl01_3466, lpdA; 2-oxoglutarate dehydrogenase E2 component (dihydrolipoamide succinyltransferase): Pfl01_1615.
2-Oxoadipate <=> L-2-Aminoadipate. L-2-Aminoadipate + 2-Oxoglutarate <=> 2-Oxoadipate + L-Glutamate (R01939, EC 2.6.1.39). Catalysed by 2-aminoadipate transaminase: Pfl01_1713.
Pyruvate => Acetyl-CoA. Pyruvate + CoA + NAD+ <=> Acetyl-CoA + CO2 + NADH + H+ (R00209, EC 1.2.1.104). Catalysed by pyruvate dehydrogenase E1 component: Pfl01_0463; dihydrolipoyl dehydrogenase: Pfl01_1616, Pfl01_3466, lpdA; pyruvate dehydrogenase E2 component (dihydrolipoyllysine-residue acetyltransferase): Pfl01_0462.
3-Methyl-2-oxobutanoic acid => 2-Methylpropanoyl-CoA. 3-Methyl-2-oxobutanoic acid + CoA + NAD+ <=> 2-Methylpropanoyl-CoA + CO2 + NADH + H+ (R01210, EC 1.2.1.25). Catalysed by 2-oxoisovalerate dehydrogenase E1 component subunit alpha: Pfl01_3463; 2-oxoisovalerate dehydrogenase E1 component subunit beta: Pfl01_3464; dihydrolipoyl dehydrogenase: Pfl01_1616, Pfl01_3466, lpdA; 2-oxoisovalerate dehydrogenase E2 component (dihydrolipoyl transacylase): Pfl01_3465.
2-Oxobutanoate <=> (S)-2-Aminobutanoate. (S)-2-Aminobutanoate + 2-Oxoglutarate <=> 2-Oxobutanoate + L-Glutamate (R10991, EC 2.6.1.42). Catalysed by branched-chain amino acid aminotransferase: Pfl01_3467.
(S)-3-Methyl-2-oxopentanoic acid => (S)-2-Methylbutanoyl-CoA. (S)-3-Methyl-2-oxopentanoic acid + CoA + NAD+ <=> (S)-2-Methylbutanoyl-CoA + CO2 + NADH + H+ (R03171, EC 1.2.1.25). Catalysed by 2-oxoisovalerate dehydrogenase E1 component subunit alpha: Pfl01_3463; 2-oxoisovalerate dehydrogenase E1 component subunit beta: Pfl01_3464; dihydrolipoyl dehydrogenase: Pfl01_1616, Pfl01_3466, lpdA; 2-oxoisovalerate dehydrogenase E2 component (dihydrolipoyl transacylase): Pfl01_3465.
Oxaloacetate <=> L-Aspartate. L-Aspartate + 2-Oxoglutarate <=> Oxaloacetate + L-Glutamate (R00355, EC 2.6.1.1). Catalysed by aspartate aminotransferase: Pfl01_1497.
alpha-Isopropylmalate => (2R,3S)-3-Isopropylmalate. (2R,3S)-3-Isopropylmalate <=> alpha-Isopropylmalate (R10170, EC 4.2.1.33). Catalysed by 3-isopropylmalate/(R)-2-methylmalate dehydratase large subunit: Pfl01_1889, Pfl01_2360; 3-isopropylmalate/(R)-2-methylmalate dehydratase small subunit: Pfl01_1890, Pfl01_2359.
(2R,3S)-3-Isopropylmalate => 4-Methyl-2-oxopentanoate. (2R,3S)-3-Isopropylmalate + NAD+ <=> 4-Methyl-2-oxopentanoate + CO2 + NADH + H+ (R10052, EC 1.1.1.85). Catalysed by 3-isopropylmalate dehydrogenase: Pfl01_1892.
4-Methyl-2-oxopentanoate <=> L-Leucine. L-Leucine + 2-Oxoglutarate <=> 4-Methyl-2-oxopentanoate + L-Glutamate (R01090, EC 2.6.1.42). Catalysed by branched-chain amino acid aminotransferase: Pfl01_3467.
4-Methyl-2-oxopentanoate => 3-Methylbutanoyl-CoA. 4-Methyl-2-oxopentanoate + CoA + NAD+ <=> 3-Methylbutanoyl-CoA + CO2 + NADH + H+ (R01651, EC 1.2.1.25). Catalysed by 2-oxoisovalerate dehydrogenase E1 component subunit alpha: Pfl01_3463; 2-oxoisovalerate dehydrogenase E1 component subunit beta: Pfl01_3464; dihydrolipoyl dehydrogenase: Pfl01_1616, Pfl01_3466, lpdA; 2-oxoisovalerate dehydrogenase E2 component (dihydrolipoyl transacylase): Pfl01_3465.
L-Alanine <=> Pyruvate. L-Alanine + Glyoxylate <=> Pyruvate + Glycine (R00369, EC 2.6.1.-). Catalysed by 2-aminoadipate transaminase: Pfl01_1713.
2-(2'-Methylthio)ethylmalic acid <=> 3-(2'-Methylthio)ethylmalic acid (R08620, EC 4.2.1.170). Catalysed by 3-isopropylmalate/(R)-2-methylmalate dehydratase large subunit: Pfl01_1889, Pfl01_2360.
Links 2-Oxo-5-methylthiopentanoic acid and Homomethionine. 2-Oxo-5-methylthiopentanoic acid + L-Amino acid <=> Homomethionine + 2-Oxo acid (R08622, EC 2.6.1.-). Catalysed by branched-chain amino acid aminotransferase: Pfl01_3467.
2-(3'-Methylthio)propylmalic acid <=> 3-(3'-Methylthio)propylmalic acid (R08624, EC 4.2.1.170). Catalysed by 3-isopropylmalate/(R)-2-methylmalate dehydratase large subunit: Pfl01_1889, Pfl01_2360.
Links 2-Oxo-6-methylthiohexanoic acid and Dihomomethionine. 2-Oxo-6-methylthiohexanoic acid + L-Amino acid <=> Dihomomethionine + 2-Oxo acid (R08626, EC 2.6.1.-). Catalysed by branched-chain amino acid aminotransferase: Pfl01_3467.
2-(4'-Methylthio)butylmalic acid <=> 3-(4'-Methylthio)butylmalic acid (R08628, EC 4.2.1.170). Catalysed by 3-isopropylmalate/(R)-2-methylmalate dehydratase large subunit: Pfl01_1889, Pfl01_2360.
2-(5'-Methylthio)pentylmalic acid <=> 3-(5'-Methylthio)pentylmalic acid (R08634, EC 4.2.1.170). Catalysed by 3-isopropylmalate/(R)-2-methylmalate dehydratase large subunit: Pfl01_1889, Pfl01_2360.
2-(6'-Methylthio)hexylmalic acid <=> 3-(6'-Methylthio)hexylmalic acid (R08641, EC 4.2.1.170). Catalysed by 3-isopropylmalate/(R)-2-methylmalate dehydratase large subunit: Pfl01_1889, Pfl01_2360.
2-(7'-Methylthio)heptylmalic acid <=> 3-(7'-Methylthio)heptylmalic acid (R08645, EC 4.2.1.170). Catalysed by 3-isopropylmalate/(R)-2-methylmalate dehydratase large subunit: Pfl01_1889, Pfl01_2360.

Modules complete in this genome
Valine/isoleucine biosynthesis, pyruvate => valine / 2-oxobutanoate => isoleucine (M00019)
Ornithine biosynthesis, glutamate => ornithine (M00028)
Citrate cycle, first carbon oxidation, oxaloacetate => 2-oxoglutarate (M00010)
Citrate cycle, second carbon oxidation, 2-oxoglutarate => oxaloacetate (M00011)
Leucine biosynthesis, 2-oxoisovalerate => 2-oxoisocaproate (M00432)
Pyruvate oxidation, pyruvate => acetyl-CoA (M00307)
